# Microbial metabolism in diverse environments - Pseudomonas brassicacearum subsp. brassicacearum NFM421 (part 2 of 3)
KEGG pathway pba01120
Organism: Pseudomonas brassicacearum subsp. brassicacearum NFM421 (Prokaryotes > Bacteria > other Gammaproteobacteria > Pseudomonas)
Projected from a reference pathway through KEGG orthologs, so not all of it need apply to this organism.

## Further reactions
Oxaloacetate + Acetyl-CoA <=> Citrate. Citrate + CoA <=> Acetyl-CoA + H2O + Oxaloacetate (R00351, EC 2.3.3.1, 2.3.3.5). Catalysed by citrate synthase: PSEBR_a4145; 2-methylcitrate synthase: PSEBR_a3957.
Isocitrate <=> Oxalosuccinate. Isocitrate + NADP+ <=> Oxalosuccinate + NADPH + H+ (R01899, EC 1.1.1.42). Catalysed by isocitrate dehydrogenase: PSEBR_a3571, PSEBR_a3572.
Oxalosuccinate <=> 2-Oxoglutarate. Oxalosuccinate <=> 2-Oxoglutarate + CO2 (R00268, EC 1.1.1.42). Catalysed by isocitrate dehydrogenase: PSEBR_a3571, PSEBR_a3572.
2-Oxoglutarate <=> L-Glutamate. L-Glutamate + NADP+ + H2O <=> 2-Oxoglutarate + Ammonia + NADPH + H+ (R00248, EC 1.4.1.13). Catalysed by glutamate synthase (NADPH) large chain: PSEBR_a430; glutamate synthase (NADPH) small chain: PSEBR_a432.
Delta1-Piperideine-2-carboxylate <=> L-Pipecolate. L-Pipecolate + NADP+ <=> Delta1-Piperideine-2-carboxylate + NADPH + H+ (R02203, EC 1.5.1.21). Catalysed by delta1-piperideine-2-carboxylate reductase: PSEBR_a2990.
L-Pipecolate <=> (S)-2,3,4,5-Tetrahydropyridine-2-carboxylate. (S)-2,3,4,5-Tetrahydropyridine-2-carboxylate <=> L-Pipecolate (R08414). Catalysed by L-pipecolate oxidase: PSEBR_a569.
L-2-Aminoadipate 6-semialdehyde <=> L-2-Aminoadipate (R13037). Catalysed by L-aminoadipate-semialdehyde dehydrogenase: PSEBR_a568.
L-2-Aminoadipate <=> 2-Oxoadipate. L-2-Aminoadipate + 2-Oxoglutarate <=> 2-Oxoadipate + L-Glutamate (R01939, EC 2.6.1.39). Catalysed by 2-aminoadipate transaminase: PSEBR_a4716.
2-Oxoadipate <=> (R)-2-Hydroxyglutarate. 2-Oxoadipate + Oxygen <=> (R)-2-Hydroxyglutarate + CO2 (R13011, EC 1.13.11.93). Catalysed by 2-oxoadipate dioxygenase/decarboxylase: PSEBR_a3739.
trans-3-Hydroxycinnamate <=> trans-2,3-Dihydroxycinnamate. trans-3-Hydroxycinnamate + Oxygen + NADH + H+ <=> trans-2,3-Dihydroxycinnamate + H2O + NAD+ (R06787, EC 1.14.13.127). Catalysed by 3-(3-hydroxy-phenyl)propionate hydroxylase: PSEBR_a2350, PSEBR_a3645.
p-Tolualdehyde <=> Toluate. p-Tolualdehyde + NADP+ + H2O <=> Toluate + NADPH + H+ (R05289, EC 1.2.1.28). Catalysed by benzaldehyde dehydrogenase (NAD): PSEBR_a2680.
2-Methylbenzaldehyde <=> o-Toluate. 2-Methylbenzaldehyde + NADP+ + H2O <=> o-Toluate + NADPH + H+ (R05663, EC 1.2.1.28). Catalysed by benzaldehyde dehydrogenase (NAD): PSEBR_a2680.
3-Methylbenzaldehyde <=> m-Methylbenzoate. 3-Methylbenzaldehyde + NADP+ + H2O <=> m-Methylbenzoate + NADPH + H+ (R05664, EC 1.2.1.28). Catalysed by benzaldehyde dehydrogenase (NAD): PSEBR_a2680.
5-Carboxy-2-pentenoyl-CoA <=> (3S)-3-Hydroxyadipyl-CoA. 5-Carboxy-2-pentenoyl-CoA + H2O <=> (3S)-3-Hydroxyadipyl-CoA (R06942, EC 4.2.1.17). Catalysed by enoyl-CoA hydratase: PSEBR_a2935; 3-hydroxyacyl-CoA dehydrogenase / enoyl-CoA hydratase / 3-hydroxybutyryl-CoA epimerase: PSEBR_a4005; 3-hydroxyacyl-CoA dehydrogenase / enoyl-CoA hydratase / 3-hydroxybutyryl-CoA epimerase / enoyl-CoA isomerase: PSEBR_a1747.
(3S)-3-Hydroxyadipyl-CoA <=> 3-Oxoadipyl-CoA. (3S)-3-Hydroxyadipyl-CoA + NAD+ <=> 3-Oxoadipyl-CoA + NADH + H+ (R06941, EC 1.1.1.157, 1.1.1.35). Catalysed by 3-hydroxybutyryl-CoA dehydrogenase: PSEBR_a2269; 3-hydroxyacyl-CoA dehydrogenase / enoyl-CoA hydratase / 3-hydroxybutyryl-CoA epimerase: PSEBR_a4005; 3-hydroxyacyl-CoA dehydrogenase / enoyl-CoA hydratase / 3-hydroxybutyryl-CoA epimerase / enoyl-CoA isomerase: PSEBR_a1747.
3-Oxoadipyl-CoA <=> Succinyl-CoA. Succinyl-CoA + Acetyl-CoA <=> CoA + 3-Oxoadipyl-CoA (R00829, EC 2.3.1.16, 2.3.1.174). Catalysed by acetyl-CoA acyltransferase: PSEBR_a1530, PSEBR_a1748; 3-oxoadipyl-CoA thiolase: PSEBR_a1267.
Acetyl phosphate <=> Acetyl-CoA. Acetyl-CoA + Orthophosphate <=> CoA + Acetyl phosphate (R00230, EC 2.3.1.8). Catalysed by phosphate acetyltransferase: PSEBR_a4723.
Acetate <=> Acetyl-CoA. ATP + Acetate + CoA <=> AMP + Diphosphate + Acetyl-CoA (R00235, EC 6.2.1.1). Catalysed by acetyl-CoA synthetase: PSEBR_a2939, PSEBR_a4325, PSEBR_a4820.
10-Formyltetrahydrofolate <=> 5,10-Methenyltetrahydrofolate. 5,10-Methenyltetrahydrofolate + H2O <=> 10-Formyltetrahydrofolate + H+ (R01655, EC 3.5.4.9). Catalysed by methylenetetrahydrofolate dehydrogenase (NADP+) / methenyltetrahydrofolate cyclohydrolase: PSEBR_a1812, PSEBR_a2209, PSEBR_a2217.
5,10-Methenyltetrahydrofolate <=> 5,10-Methylenetetrahydrofolate. 5,10-Methylenetetrahydrofolate + NADP+ <=> 5,10-Methenyltetrahydrofolate + NADPH (R01220, EC 1.5.1.5). Catalysed by methylenetetrahydrofolate dehydrogenase (NADP+) / methenyltetrahydrofolate cyclohydrolase: PSEBR_a1812, PSEBR_a2209, PSEBR_a2217.
5,10-Methylenetetrahydrofolate <=> 5-Methyltetrahydrofolate. 5-Methyltetrahydrofolate + NAD+ <=> 5,10-Methylenetetrahydrofolate + NADH + H+ (R07168, EC 1.5.1.54). Catalysed by methylenetetrahydrofolate reductase (NADH): PSEBR_a5284.
5-Aminopentanal <=> 5-Aminopentanoate. 5-Aminopentanal + NAD+ + H2O <=> 5-Aminopentanoate + NADH + H+ (R12215, EC 1.2.1.19). Catalysed by aminobutyraldehyde dehydrogenase: PSEBR_a1008, PSEBR_a1013.
D-Galactonate <=> 2-Dehydro-3-deoxy-D-galactonate. D-Galactonate <=> 2-Dehydro-3-deoxy-D-galactonate + H2O (R03033, EC 4.2.1.6). Catalysed by galactonate dehydratase: PSEBR_a4025.
2-Dehydro-3-deoxy-D-gluconate <=> 2-Dehydro-3-deoxy-6-phospho-D-gluconate. ATP + 2-Dehydro-3-deoxy-D-gluconate <=> ADP + 2-Dehydro-3-deoxy-6-phospho-D-gluconate (R01541, EC 2.7.1.45). Catalysed by 2-dehydro-3-deoxygluconokinase: PSEBR_a1965, PSEBR_a2370.
3-Oxopropanoate <=> Acetyl-CoA. 3-Oxopropanoate + CoA + NAD+ <=> Acetyl-CoA + CO2 + NADH + H+ (R00705, EC 1.2.1.18, 1.2.1.27). Catalysed by malonate-semialdehyde dehydrogenase (acetylating) / methylmalonate-semialdehyde dehydrogenase: PSEBR_a3353, PSEBR_a681, PSEBR_a689.
3-Oxopropanoate <=> Acetyl-CoA. 3-Oxopropanoate + CoA + NADP+ <=> Acetyl-CoA + CO2 + NADPH + H+ (R00706, EC 1.2.1.18). Catalysed by malonate-semialdehyde dehydrogenase (acetylating) / methylmalonate-semialdehyde dehydrogenase: PSEBR_a3353, PSEBR_a681, PSEBR_a689.
Oxaloacetate <=> Phosphoenolpyruvate. ATP + Oxaloacetate <=> ADP + Phosphoenolpyruvate + CO2 (R00341, EC 4.1.1.49). Catalysed by phosphoenolpyruvate carboxykinase (ATP): PSEBR_a287.
(S)-Malate <=> Pyruvate + CO2. (S)-Malate + NADP+ <=> Pyruvate + CO2 + NADPH + H+ (R00216, EC 1.1.1.40). Catalysed by malate dehydrogenase (oxaloacetate-decarboxylating)(NADP+): PSEBR_a420.
Benzaldehyde <=> Benzoate. Benzaldehyde + NAD+ + H2O <=> Benzoate + NADH + H+ (R01419, EC 1.2.1.28). Catalysed by benzaldehyde dehydrogenase (NAD): PSEBR_a2680.
Nitrate <=> Nitrite. Nitrate + Hydroquinone <=> Nitrite + Quinone + H2O (R09497, EC 1.7.5.1). Catalysed by nitrate reductase / nitrite oxidoreductase, alpha subunit: PSEBR_a3148; nitrate reductase / nitrite oxidoreductase, beta subunit: PSEBR_a3147; nitrate reductase gamma subunit: PSEBR_a3145.
Thiosulfate <=> Sulfate. Thiosulfate + 5 H2O + 8 Ferricytochrome c <=> 2 Sulfate + 8 Ferrocytochrome c + 10 H+ (R10151). Catalysed by sulfur-oxidizing protein SoxY: PSEBR_a2663.
Acetaldehyde <=> Acetate. Acetaldehyde + NAD+ + H2O <=> Acetate + NADH + H+ (R00710, EC 1.2.1.3). Catalysed by aldehyde dehydrogenase (NAD+): PSEBR_a2074, PSEBR_a2154, PSEBR_a3511, PSEBR_a3647.
Acetate <=> Acetyl-CoA. ATP + Acetate + CoA <=> ADP + Acetyl-CoA + Orthophosphate (R00229, EC 6.2.1.13). Catalysed by acetate---CoA ligase (ADP-forming): PSEBR_a2049.
Acetaldehyde <=> Acetate. Acetaldehyde + NADP+ + H2O <=> Acetate + NADPH + H+ (R00711, EC 1.2.1.-). Catalysed by aldehyde dehydrogenase: PSEBR_a2666, PSEBR_a4982.
Glycolaldehyde <=> Glycolate. Glycolaldehyde + NAD+ + H2O <=> Glycolate + NADH + H+ (R01333, EC 1.2.1.21). Catalysed by lactaldehyde dehydrogenase / glycolaldehyde dehydrogenase: PSEBR_a2977.
Glycolate <=> Glyoxylate. Glycolate + NADP+ <=> Glyoxylate + NADPH + H+ (R00465, EC 1.1.1.79). Catalysed by glyoxylate/hydroxypyruvate/2-ketogluconate reductase: PSEBR_a4680; glyoxylate/hydroxypyruvate reductase: PSEBR_a3492.
Glycolate <=> Glyoxylate. Glycolate + Oxygen <=> Glyoxylate + Hydrogen peroxide (R00475, EC 1.1.3.15). Catalysed by glycolate dehydrogenase FAD-linked subunit: PSEBR_a3736; glycolate dehydrogenase FAD-binding subunit: PSEBR_a3737; glycolate dehydrogenase iron-sulfur subunit: PSEBR_a3738.
Glycolate <=> Glyoxylate. Glycolate + Acceptor <=> Glyoxylate + Reduced acceptor (R00476, EC 1.1.99.14). Catalysed by glycolate dehydrogenase FAD-linked subunit: PSEBR_a3736; glycolate dehydrogenase FAD-binding subunit: PSEBR_a3737; glycolate dehydrogenase iron-sulfur subunit: PSEBR_a3738.
Glycolate <=> Glyoxylate. Glycolate + NAD+ <=> Glyoxylate + NADH + H+ (R00717, EC 1.1.1.29). Catalysed by glycerate dehydrogenase: PSEBR_a866.
Succinate <=> Succinyl-CoA. Succinyl-CoA + Acetate <=> Acetyl-CoA + Succinate (R10343, EC 2.8.3.18). Catalysed by succinyl-CoA:acetate CoA-transferase: PSEBR_a151.
Fumarate + Acetoacetate <=> 4-Fumarylacetoacetate. Acetoacetate + Fumarate <=> 4-Fumarylacetoacetate + H2O (R01364, EC 3.7.1.2). Catalysed by fumarylacetoacetase: PSEBR_a4695.
(S)-Malate <=> Glyoxylate. (S)-Malate + CoA <=> Acetyl-CoA + H2O + Glyoxylate (R00472, EC 2.3.3.9). Catalysed by malate synthase: PSEBR_a5188.
Pyruvate <=> Phosphoenolpyruvate. ATP + Pyruvate <=> ADP + Phosphoenolpyruvate (R00200, EC 2.7.1.40). Catalysed by pyruvate kinase: PSEBR_a4160, PSEBR_a4482.
Phosphonoacetaldehyde <=> Acetaldehyde. Phosphonoacetaldehyde + H2O <=> Acetaldehyde + Orthophosphate (R00747, EC 3.11.1.1). Catalysed by phosphonoacetaldehyde hydrolase: PSEBR_c2g2.
Pyruvate <=> Acetyl-CoA. Pyruvate + CoA + NAD+ <=> Acetyl-CoA + CO2 + NADH + H+ (R00209, EC 1.2.1.104). Catalysed by pyruvate dehydrogenase E1 component: PSEBR_a2189, PSEBR_a483; dihydrolipoyl dehydrogenase: PSEBR_a3381, PSEBR_a4138, PSEBR_a5619; pyruvate dehydrogenase E2 component (dihydrolipoyllysine-residue acetyltransferase): PSEBR_a3210, PSEBR_a482.
Pyruvate + Succinate semialdehyde <=> 2,4-Dihydroxyhept-2-enedioate. Succinate semialdehyde + Pyruvate <=> 2,4-Dihydroxyhept-2-enedioate (R01647, EC 4.1.2.52). Catalysed by 4-hydroxy-2-oxoheptanedioate aldolase: PSEBR_a2737, PSEBR_a2976.
Succinate semialdehyde <=> Succinate. Succinate semialdehyde + NAD+ + H2O <=> Succinate + NADH + H+ (R00713, EC 1.2.1.16, 1.2.1.24). Catalysed by succinate-semialdehyde dehydrogenase / glutarate-semialdehyde dehydrogenase: PSEBR_a174, PSEBR_a2063, PSEBR_a2148, PSEBR_a3496; succinate-semialdehyde dehydrogenase: PSEBR_a2117.
Succinate semialdehyde <=> Succinate. Succinate semialdehyde + NADP+ + H2O <=> Succinate + NADPH + H+ (R00714, EC 1.2.1.16, 1.2.1.79). Catalysed by succinate-semialdehyde dehydrogenase / glutarate-semialdehyde dehydrogenase: PSEBR_a174, PSEBR_a2063, PSEBR_a2148, PSEBR_a3496; succinate-semialdehyde dehydrogenase: PSEBR_a2117.
(S)-3-Hydroxybutanoyl-CoA <=> Acetoacetyl-CoA. (S)-3-Hydroxybutanoyl-CoA + NADP+ <=> Acetoacetyl-CoA + NADPH + H+ (R01976, EC 1.1.1.157). Catalysed by 3-hydroxybutyryl-CoA dehydrogenase: PSEBR_a2269.
4-Methylcatechol <=> 3-Methyl-cis,cis-hexadienedioate. 4-Methylcatechol + Oxygen <=> 3-Methyl-cis,cis-hexadienedioate (R05299, EC 1.13.11.1). Catalysed by catechol 1,2-dioxygenase: PSEBR_a2877.
3-Methyl-cis,cis-hexadienedioate <=> 3-Methylmuconolactone (R09229, EC 5.5.1.1). Catalysed by muconate cycloisomerase: PSEBR_a2875.
L-Glutamate <=> L-Glutamine. 2 L-Glutamate + NADP+ <=> L-Glutamine + 2-Oxoglutarate + NADPH + H+ (R00114, EC 1.4.1.13). Catalysed by glutamate synthase (NADPH) large chain: PSEBR_a430; glutamate synthase (NADPH) small chain: PSEBR_a432.
L-Glutamate <=> 2-Oxoglutarate. L-Glutamate + NAD+ + H2O <=> 2-Oxoglutarate + Ammonia + NADH + H+ (R00243, EC 1.4.1.2). Catalysed by glutamate dehydrogenase: PSEBR_a3245.
2-Oxoglutarate <=> Succinyl-CoA. 2-Oxoglutarate + CoA + NAD+ <=> Succinyl-CoA + CO2 + NADH + H+ (R08549, EC 1.2.1.105). Catalysed by 2-oxoglutarate dehydrogenase E1 component: PSEBR_a4140; dihydrolipoyl dehydrogenase: PSEBR_a3381, PSEBR_a4138, PSEBR_a5619; 2-oxoglutarate dehydrogenase E2 component (dihydrolipoamide succinyltransferase): PSEBR_a4139.
4-Aminobutanoate <=> Succinate semialdehyde. 4-Aminobutanoate + 2-Oxoglutarate <=> Succinate semialdehyde + L-Glutamate (R01648, EC 2.6.1.19). Catalysed by 4-aminobutyrate aminotransferase: PSEBR_a3056; 4-aminobutyrate aminotransferase / (S)-3-amino-2-methylpropionate transaminase / 5-aminovalerate transaminase: PSEBR_a3491; 5-aminovalerate/4-aminobutyrate aminotransferase: PSEBR_a175.
L-Glutamate <=> L-Glutamyl-tRNA(Glu). tRNA(Glu) + L-Glutamate + ATP <=> L-Glutamyl-tRNA(Glu) + Diphosphate + AMP (R05578, EC 6.1.1.17). Catalysed by glutamyl-tRNA synthetase: PSEBR_a3876.
L-Glutamyl-tRNA(Glu) <=> (S)-4-Amino-5-oxopentanoate. L-Glutamyl-tRNA(Glu) + NADPH + H+ <=> (S)-4-Amino-5-oxopentanoate + tRNA(Glu) + NADP+ (R04109, EC 1.2.1.70). Catalysed by glutamyl-tRNA reductase: PSEBR_a4759.
(S)-4-Amino-5-oxopentanoate <=> 5-Aminolevulinate. 5-Aminolevulinate <=> (S)-4-Amino-5-oxopentanoate (R02272, EC 5.4.3.8). Catalysed by glutamate-1-semialdehyde 2,1-aminomutase: PSEBR_a4941.
5-Aminolevulinate <=> Porphobilinogen. 2 5-Aminolevulinate <=> Porphobilinogen + 2 H2O (R00036, EC 4.2.1.24). Catalysed by porphobilinogen synthase: PSEBR_a1877, PSEBR_a5457.
Porphobilinogen <=> Hydroxymethylbilane. 4 Porphobilinogen + H2O <=> Hydroxymethylbilane + 4 Ammonia (R00084, EC 2.5.1.61). Catalysed by hydroxymethylbilane synthase: PSEBR_a5476.
Hydroxymethylbilane <=> Uroporphyrinogen III. Hydroxymethylbilane <=> Uroporphyrinogen III + H2O (R03165, EC 4.2.1.75). Catalysed by uroporphyrinogen III methyltransferase / synthase: PSEBR_a5475.
Uroporphyrinogen III <=> Precorrin 2. 2 S-Adenosyl-L-methionine + Uroporphyrinogen III <=> 2 S-Adenosyl-L-homocysteine + Precorrin 2 (R03194, EC 2.1.1.107). Catalysed by uroporphyrin-III C-methyltransferase / precorrin-2 dehydrogenase / sirohydrochlorin ferrochelatase: PSEBR_a3558; uroporphyrin-III C-methyltransferase: PSEBR_a1685, PSEBR_a3180; uroporphyrinogen III methyltransferase / synthase: PSEBR_a5475.
Precorrin 2 <=> Sirohydrochlorin. Precorrin 2 + NAD+ <=> Sirohydrochlorin + NADH + H+ (R03947, EC 1.3.1.76). Catalysed by uroporphyrin-III C-methyltransferase / precorrin-2 dehydrogenase / sirohydrochlorin ferrochelatase: PSEBR_a3558.
Isocitrate <=> Glyoxylate. Isocitrate <=> Succinate + Glyoxylate (R00479, EC 4.1.3.1). Catalysed by isocitrate/methylisocitrate lyase: PSEBR_a3580.
3-Phospho-D-glycerate <=> 3-Phosphonooxypyruvate. 3-Phospho-D-glycerate + NAD+ <=> 3-Phosphonooxypyruvate + NADH + H+ (R01513, EC 1.1.1.95). Catalysed by D-3-phosphoglycerate dehydrogenase / 2-oxoglutarate reductase: PSEBR_a255.
D-Glyceraldehyde 3-phosphate <=> 3-Phospho-D-glycerate. D-Glyceraldehyde 3-phosphate + NADP+ + H2O <=> 3-Phospho-D-glycerate + NADPH + H+ (R01058, EC 1.2.1.9). Catalysed by glyceraldehyde-3-phosphate dehydrogenase (NADP+): PSEBR_a3015.
D-Fructose 6-phosphate <=> D-Erythrose 4-phosphate. D-Fructose 6-phosphate + Orthophosphate <=> Acetyl phosphate + D-Erythrose 4-phosphate + H2O (R00761, EC 4.1.2.22). Catalysed by xylulose-5-phosphate/fructose-6-phosphate phosphoketolase: PSEBR_a2526.
D-Ribose 5-phosphate <=> 5-Phospho-alpha-D-ribose 1-diphosphate. ATP + D-Ribose 5-phosphate <=> AMP + 5-Phospho-alpha-D-ribose 1-diphosphate (R01049, EC 2.7.6.1). Catalysed by ribose-phosphate pyrophosphokinase: PSEBR_a3050, PSEBR_a4763.
N6-Hydroxy-L-lysine <=> N6-Acetyl-N6-hydroxy-L-lysine. Acetyl-CoA + N6-Hydroxy-L-lysine <=> CoA + N6-Acetyl-N6-hydroxy-L-lysine (R03168, EC 2.3.1.102). Catalysed by acetyl CoA:N6-hydroxylysine acetyl transferase: PSEBR_a1665.
L-Serine <=> O-Acetyl-L-serine. L-Serine + Acetyl-CoA <=> O-Acetyl-L-serine + CoA (R00586, EC 2.3.1.30). Catalysed by serine O-acetyltransferase: PSEBR_a2157, PSEBR_a923.
Hydrogen sulfide + O-Acetyl-L-serine <=> Acetate + L-Cysteine. O-Acetyl-L-serine + Hydrogen sulfide <=> L-Cysteine + Acetate (R00897, EC 2.5.1.47). Catalysed by cysteine synthase: Conserved hypothetical protein (PSEBR_a1175), PSEBR_a1390.
L-Serine <=> 5,10-Methylenetetrahydromethanopterin. L-Serine + 5,6,7,8-Tetrahydromethanopterin <=> 5,10-Methylenetetrahydromethanopterin + Glycine + H2O (R09099, EC 2.1.2.1). Catalysed by glycine hydroxymethyltransferase: PSEBR_a3880, PSEBR_a4691, PSEBR_a4879, PSEBR_a5215.
2-Phospho-D-glycerate <=> 3-Phospho-D-glycerate (R01518, EC 5.4.2.12). Catalysed by 2,3-bisphosphoglycerate-independent phosphoglycerate mutase: PSEBR_a351.
6-Phospho-D-gluconate <=> 6-Phospho-2-dehydro-D-gluconate. 6-Phospho-D-gluconate + NAD+ <=> 6-Phospho-2-dehydro-D-gluconate + NADH + H+ (R02032, EC 1.1.1.43). Catalysed by phosphogluconate 2-dehydrogenase: PSEBR_a3251.
6-Phospho-D-gluconate <=> 6-Phospho-2-dehydro-D-gluconate. 6-Phospho-D-gluconate + NADP+ <=> 6-Phospho-2-dehydro-D-gluconate + NADPH + H+ (R02034, EC 1.1.1.43). Catalysed by phosphogluconate 2-dehydrogenase: PSEBR_a3251.
alpha-D-Glucose 6-phosphate <=> beta-D-Fructose 6-phosphate (R02740, EC 5.3.1.9). Catalysed by glucose-6-phosphate isomerase: PSEBR_a4819.
Toluate <=> cis-1,2-Dihydroxy-4-methylcyclohexa-3,5-diene-1-carboxylate. Toluate + Oxygen + NADPH + H+ <=> cis-1,2-Dihydroxy-4-methylcyclohexa-3,5-diene-1-carboxylate + NADP+ (R05291, EC 1.14.12.-). Catalysed by benzoate/toluate 1,2-dioxygenase subunit alpha: PSEBR_a2879; benzoate/toluate 1,2-dioxygenase subunit beta: PSEBR_a2880; benzoate/toluate 1,2-dioxygenase reductase component: PSEBR_a2881.
cis-1,2-Dihydroxy-4-methylcyclohexa-3,5-diene-1-carboxylate <=> 4-Methylcatechol. cis-1,2-Dihydroxy-4-methylcyclohexa-3,5-diene-1-carboxylate + NADP+ <=> 4-Methylcatechol + CO2 + NADPH + H+ (R05293, EC 1.3.1.67). Catalysed by dihydroxycyclohexadiene carboxylate dehydrogenase: PSEBR_a2882.
Homogentisate <=> 4-Maleylacetoacetate. Homogentisate + Oxygen <=> 4-Maleylacetoacetate (R02519, EC 1.13.11.5). Catalysed by homogentisate 1,2-dioxygenase: PSEBR_a4696.
4-Maleylacetoacetate <=> 4-Fumarylacetoacetate (R03181, EC 5.2.1.2). Catalysed by maleylacetoacetate isomerase: PSEBR_a4694.
3-Fumarylpyruvate <=> Fumarate + Pyruvate. 3-Fumarylpyruvate + H2O <=> Fumarate + Pyruvate (R01085, EC 3.7.1.20). Catalysed by fumarylpyruvate hydrolase: PSEBR_a3995.
4-Hydroxybenzoate <=> Phenol. 4-Hydroxybenzoate <=> Phenol + CO2 (R01238, EC 4.1.1.61). Catalysed by flavin prenyltransferase: PSEBR_a4978.
3,4-Dihydroxybenzoate <=> 3-Carboxy-cis,cis-muconate. 3,4-Dihydroxybenzoate + Oxygen <=> 3-Carboxy-cis,cis-muconate (R01631, EC 1.13.11.3). Catalysed by protocatechuate 3,4-dioxygenase, alpha subunit: PSEBR_a1269, PSEBR_a5160; protocatechuate 3,4-dioxygenase, beta subunit: PSEBR_a1268, PSEBR_a5159.
Formate <=> CO2. Formate + NAD+ <=> H+ + CO2 + NADH (R00519, EC 1.17.1.9). Catalysed by formate dehydrogenase major subunit: PSEBR_a2583; formate dehydrogenase iron-sulfur subunit: PSEBR_a2582; formate dehydrogenase subunit delta: PSEBR_a2584; formate dehydrogenase subunit gamma: PSEBR_a2581.
4-Hydroxybenzoate <=> 3,4-Dihydroxybenzoate. 4-Hydroxybenzoate + Oxygen + NADPH + H+ <=> 3,4-Dihydroxybenzoate + NADP+ + H2O (R01298, EC 1.14.13.2). Catalysed by p-hydroxybenzoate 3-monooxygenase: PSEBR_a1192.
4-Hydroxybenzoate <=> 4-Hydroxybenzoyl-CoA. 4-Hydroxybenzoyl-CoA + H2O <=> 4-Hydroxybenzoate + CoA (R01301, EC 3.1.2.23). Catalysed by 4-hydroxybenzoyl-CoA thioesterase: PSEBR_a4439.
Benzoate <=> (1R,6S)-1,6-Dihydroxycyclohexa-2,4-diene-1-carboxylate. Benzoate + NADPH + H+ + Oxygen <=> (1R,6S)-1,6-Dihydroxycyclohexa-2,4-diene-1-carboxylate + NADP+ (R05622, EC 1.14.12.10). Catalysed by benzoate/toluate 1,2-dioxygenase subunit alpha: PSEBR_a2879; benzoate/toluate 1,2-dioxygenase subunit beta: PSEBR_a2880; benzoate/toluate 1,2-dioxygenase reductase component: PSEBR_a2881.
Formaldehyde <=> Formate. Formaldehyde + NAD+ + H2O <=> Formate + NADH + H+ (R00604, EC 1.2.1.46). Catalysed by glutathione-independent formaldehyde dehydrogenase: PSEBR_a5209.
S-(Hydroxymethyl)glutathione <=> S-Formylglutathione. S-(Hydroxymethyl)glutathione + NAD+ <=> S-Formylglutathione + NADH + H+ (R06983, EC 1.1.1.284). Catalysed by S-(hydroxymethyl)glutathione dehydrogenase / alcohol dehydrogenase: PSEBR_a1089, PSEBR_a3630.
S-Formylglutathione <=> Formate. S-Formylglutathione + H2O <=> Formate + Glutathione (R00527, EC 3.1.2.12). Catalysed by S-formylglutathione hydrolase: PSEBR_a1090.
Methylamine <=> N-Methyl-L-glutamate. Methylamine + L-Glutamate <=> Ammonia + N-Methyl-L-glutamate (R01586, EC 2.1.1.21). Catalysed by methylamine---glutamate N-methyltransferase subunit A: PSEBR_a2213; methylamine---glutamate N-methyltransferase subunit B: PSEBR_a2214; methylamine---glutamate N-methyltransferase subunit C: PSEBR_a2215.
3-Hydroxybenzaldehyde <=> 3-Hydroxybenzoate. 3-Hydroxybenzaldehyde + NAD+ + H2O <=> 3-Hydroxybenzoate + NADH + H+ (R07667, EC 1.2.1.28). Catalysed by benzaldehyde dehydrogenase (NAD): PSEBR_a2680.
4-Hydroxybenzaldehyde <=> 4-Hydroxybenzoate. 4-Hydroxybenzaldehyde + NAD+ + H2O <=> 4-Hydroxybenzoate + NADH + H+ (R01293, EC 1.2.1.28). Catalysed by benzaldehyde dehydrogenase (NAD): PSEBR_a2680.
D-Gluconic acid <=> 6-Phospho-D-gluconate. ATP + D-Gluconic acid <=> ADP + 6-Phospho-D-gluconate (R01737, EC 2.7.1.12). Catalysed by gluconokinase: PSEBR_a1238.
D-Gluconic acid <=> 2-Keto-D-gluconic acid. D-Gluconic acid + NADP+ <=> 2-Keto-D-gluconic acid + NADPH + H+ (R01739, EC 1.1.1.215). Catalysed by glyoxylate/hydroxypyruvate/2-ketogluconate reductase: PSEBR_a4680.
2-Keto-D-gluconic acid <=> 6-Phospho-2-dehydro-D-gluconate. ATP + 2-Keto-D-gluconic acid <=> ADP + 6-Phospho-2-dehydro-D-gluconate (R02658, EC 2.7.1.13). Catalysed by dehydrogluconokinase: PSEBR_a3249.
L-Aspartate 4-semialdehyde <=> (2S,4S)-4-Hydroxy-2,3,4,5-tetrahydrodipicolinate. L-Aspartate 4-semialdehyde + Pyruvate <=> (2S,4S)-4-Hydroxy-2,3,4,5-tetrahydrodipicolinate + H2O (R10147, EC 4.3.3.7). Catalysed by 4-hydroxy-tetrahydrodipicolinate synthase: PSEBR_a1347, PSEBR_a3611, PSEBR_cmegm71.
5-Hydroxyectoine <=> (2S,3S)-2-Acetamido-3-hydroxy-4-aminobutyrate. 5-Hydroxyectoine + H2O <=> (2S,3S)-2-Acetamido-3-hydroxy-4-aminobutyrate (R13638, EC 3.5.4.44). Catalysed by ectoine hydrolase: PSEBR_a4653.
(2S,3S)-2-Acetamido-3-hydroxy-4-aminobutyrate <=> 4-Amino-L-allothreonine. (2S,3S)-2-Acetamido-3-hydroxy-4-aminobutyrate + H2O <=> 4-Amino-L-allothreonine + Acetate (R13639, EC 3.5.1.125). Catalysed by N2-acetyl-L-2,4-diaminobutanoate deacetylase: PSEBR_a4652.
2-Oxohept-3-enedioate <=> 2,4-Dihydroxyhept-2-enedioate. 2-Oxohept-3-enedioate + H2O <=> 2,4-Dihydroxyhept-2-enedioate (R04132, EC 4.2.1.-). Catalysed by 2-oxo-hept-3-ene-1,7-dioate hydratase: PSEBR_a2738.
3-Hydroxypimeloyl-CoA <=> 3-Oxopimeloyl-CoA. 3-Hydroxypimeloyl-CoA + NAD+ <=> 3-Oxopimeloyl-CoA + NADH + H+ (R05305, EC 1.1.1.35). Catalysed by 3-hydroxyacyl-CoA dehydrogenase / enoyl-CoA hydratase / 3-hydroxybutyryl-CoA epimerase: PSEBR_a4005; 3-hydroxyacyl-CoA dehydrogenase / enoyl-CoA hydratase / 3-hydroxybutyryl-CoA epimerase / enoyl-CoA isomerase: PSEBR_a1747; 3-hydroxyacyl-CoA dehydrogenase: PSEBR_a2062.
3-Oxopimeloyl-CoA <=> Glutaryl-CoA. 3-Oxopimeloyl-CoA + CoA <=> Glutaryl-CoA + Acetyl-CoA (R05586, EC 2.3.1.16). Catalysed by acetyl-CoA acyltransferase: PSEBR_a1530, PSEBR_a1748.
Xanthine <=> Urate. Xanthine + NAD+ + H2O <=> Urate + NADH + H+ (R02103, EC 1.17.1.4). Catalysed by xanthine dehydrogenase YagR molybdenum-binding subunit: PSEBR_a4899; xanthine dehydrogenase YagS FAD-binding subunit: PSEBR_a4900; xanthine dehydrogenase small subunit: PSEBR_a1703; xanthine dehydrogenase large subunit: PSEBR_a1702; xanthine dehydrogenase YagT iron-sulfur-binding subunit: PSEBR_a4901.
5-Hydroxyisourate <=> 5-Hydroxy-2-oxo-4-ureido-2,5-dihydro-1H-imidazole-5-carboxylate. 5-Hydroxyisourate + H2O <=> 5-Hydroxy-2-oxo-4-ureido-2,5-dihydro-1H-imidazole-5-carboxylate (R06601, EC 3.5.2.17). Catalysed by 5-hydroxyisourate hydrolase: PSEBR_c2g88.
(S)-Allantoin <=> Allantoate. (S)-Allantoin + H2O <=> Allantoate (R02425, EC 3.5.2.5). Catalysed by allantoinase: PSEBR_a4184.
Allantoate <=> (S)-Ureidoglycolate + Urea. Allantoate + H2O <=> (S)-Ureidoglycolate + Urea (R02422, EC 3.5.3.4). Catalysed by allantoicase: PSEBR_a4186.
Urea <=> HCO3- + Ammonia. Urea + 2 H2O <=> HCO3- + 2 Ammonia (R13420, EC 3.5.1.5). Catalysed by urease subunit alpha: PSEBR_a594; urease subunit beta: PSEBR_a595; urease subunit gamma: PSEBR_a598.
Ammonia <=> L-Glutamine. ATP + L-Glutamate + Ammonia <=> ADP + Orthophosphate + L-Glutamine (R00253, EC 6.3.1.2). Catalysed by glutamine synthetase: PSEBR_a1363, PSEBR_a1859, PSEBR_a2212, PSEBR_a362, PSEBR_a4295, PSEBR_a5405, PSEBR_a5406.
(S)-Allantoin <=> (R)(-)-Allantoin (R03925, EC 5.1.99.3). Catalysed by allantoin racemase: PSEBR_a3967.
Acrylic acid <=> Propenoyl-CoA. Acetyl-CoA + Acrylic acid <=> Acetate + Propenoyl-CoA (R05509, EC 2.8.3.12). Catalysed by glutaconate CoA-transferase, subunit A: PSEBR_a1265; glutaconate CoA-transferase, subunit B: PSEBR_a1266.
Acrylic acid <=> Acrylamide. Acrylic acid + Ammonia <=> Acrylamide + H2O (R05551, EC 3.5.1.4). Catalysed by amidase: PSEBR_a2499, PSEBR_a2721, PSEBR_a3685.
3'-Phosphoadenylyl sulfate <=> Adenylyl sulfate. 3'-Phosphoadenylyl sulfate + H2O <=> Adenylyl sulfate + Orthophosphate (R00508, EC 3.1.3.7). Catalysed by 3'(2'), 5'-bisphosphate nucleotidase: PSEBR_a300.
O-Succinyl-L-homoserine + Hydrogen sulfide <=> L-Homocysteine + Succinate (R01288, EC 2.5.1.48, 2.5.1.-). Catalysed by cystathionine gamma-synthase: PSEBR_a5002; O-succinylhomoserine sulfhydrylase: PSEBR_a3854.
Hydrogen sulfide <=> Polysulfide. n Hydrogen sulfide + n Quinone <=> Polysulfide + n Hydroquinone (R10152, EC 1.8.5.4). Catalysed by sulfide:quinone oxidoreductase: PSEBR_a2511.
Thiosulfate <=> Sulfite. Thiosulfate + Cyanide ion <=> Sulfite + Thiocyanate (R01931, EC 2.8.1.1). Catalysed by thiosulfate/3-mercaptopyruvate sulfurtransferase: PSEBR_a528, PSEBR_a5343; thiosulfate sulfurtransferase: PSEBR_a5141.
Carbamoyl phosphate <=> Ammonia + CO2. ATP + Ammonia + HCO3- <=> ADP + Carbamoyl phosphate + H2O (R00150, EC 2.7.2.2). Catalysed by carbamate kinase: PSEBR_a1196.
D-Glucose 1-phosphate <=> UDP-glucose. UTP + D-Glucose 1-phosphate <=> Diphosphate + UDP-glucose (R00289, EC 2.7.7.9). Catalysed by UTP--glucose-1-phosphate uridylyltransferase: PSEBR_a3416.
UDP-glucose <=> UDP-glucuronate. UDP-glucose + H2O + 2 NAD+ <=> UDP-glucuronate + 2 NADH + 2 H+ (R00286, EC 1.1.1.22). Catalysed by UDPglucose 6-dehydrogenase: PSEBR_a2931, PSEBR_a3747.
